One subsystem of AAA027M14_SEED_model (joshamilton/Hamilton_acI_2017), a genome-scale metabolic model of an organism or community that the file does not name: 6 reactions and 8 genes.
The model file names no subsystems; reactions are grouped by the subsystem or pathway that their identifiers have in BiGG, VMH, KEGG or MetaCyc, so a group may be only a fragment of its pathway.

reaction | equation | compartment | EC | gene rule | PMID
2-Phospho-D-glycerate hydro-lyase | 2-Phospho-D-glycerate ⇌ H2O + Phosphoenolpyruvate | cytosol_0 | 4.2.1.11 | AAA027M14_CDS_985 or AAA027M14_CDS_1241 | -
(S)-Lactate:NAD+ oxidoreductase | L-Lactate + NAD ⇌ H+ + Pyruvate + NADH | cytosol_0 | 1.1.1.27 | AAA027M14_CDS_1624 | -
pyruvate:thiamin diphosphate acetaldehydetransferase | H+ + Pyruvate + TPP → 2-Hydroxyethyl-ThPP + CO2 | cytosol_0 | 2.2.1.6 | AAA027M14_CDS_1493 and AAA027M14_CDS_1492 | -
Acetate:CoA ligase (AMP-forming) | H+ + ATP + Acetate + CoA ⇌ AMP + PPi + Acetyl-CoA | cytosol_0 | 6.2.1.1 | AAA027M14_CDS_876 | -
Ethanol:NAD+ oxidoreductase | Ethanol + NAD ⇌ H+ + NADH + Acetaldehyde | cytosol_0 | 1.1.1.1 | AAA027M14_CDS_1457 | -
2-Phospho-D-glycerate 2,3-phosphomutase | 2-Phospho-D-glycerate ⇌ 3-Phosphoglycerate | cytosol_0 | 5.4.2.4 | AAA027M14_CDS_1606 | -

Subsystem: Glycolysis / Gluconeogenesis